One subsystem of S32_minglc_871_04-11-2021 (andreas-wagner-uzh/community-assembly-2022), a genome-scale metabolic model of an organism or community that the file does not name: 13 reactions.
The model file names no subsystems; reactions are grouped by the subsystem or pathway that their identifiers have in BiGG, VMH, KEGG or MetaCyc, so a group may be only a fragment of its pathway.

1. Benzene-1,2,4-triol:oxygen 1,2-oxidoreductase (decyclizing)
   O2 + Hydroxyquinol → 3-Hydroxy-cis,cis-muconate  (cytosol)

2. 2-Hydroxy-2-hydropyrone-4,6-dicarboxylate:NADP+ 6-oxidoreductase
   NADP + 2-Hydroxy-2-hydropyrone-4,6-dicarboxylate → NADPH + H+ + 2-Pyrone-4,6-dicarboxylate  (cytosol)

3. 2-Pyrone-4,6-dicarboxylate lactonohydrolase
   H2O + 2-Pyrone-4,6-dicarboxylate → 4-Carboxy-2-hydroxyhexa-2,4-dienedioate  (cytosol)

4. rxn11610
   H2O + 4-Carboxy-2-hydroxymuconate semialdehyde → for + 4-Methylene-2-oxoglutarate  (cytosol)

5. cis-1,2-dihydroxycyclohexa-3,5-diene-1-carboxylate:NAD+
   NAD + cis-1,2-dihydroxybenzoate → NADH + CO2 + H+ + Catechol  (cytosol)

6. dicarboxylate 3oxoacyl-coa thiolase (c7:0)
   CoA + 3-Ketopimelyl-CoA → Acetyl-CoA + Glutaryl-CoA  (cytosol)

7. 4-hydroxybenzoate,NADH:oxygen oxidoreductase (1-hydroxylating,
   NADH + O2 + H+ + 4hbz → H2O + NAD + CO2 + Quinol  (cytosol)

8. 4-hydroxybenzoate,NADH:oxygen oxidoreductase (3-hydroxylating)
   NADPH + O2 + H+ + 4hbz → H2O + NADP + Protocatechuate  (cytosol)

9. (S)-3-Hydroxybutanoyl-CoA:NADP+ oxidoreductase
   NADP + 3hbcoa → NADPH + H+ + aacoa  (cytosol)

10. 3-oxoadipate:NADP+ oxidoreductase
   NADPH + H+ + Maleylacetate → NADP + 3-Oxoadipate  (cytosol)

11. rxn01994
   3-Carboxy-2-hydroxymuconate semialdehyde → CO2 + 2-Hydroxymuconic semialdehyde  (cytosol)

12. 2-hydroxymuconic semi-aldehyde
   H2O + 2-Hydroxymuconic semialdehyde → for + op4en  (cytosol)

13. 4-Hydroxy-4-carboxymethyl-2-oxoglutarate pyruvate-lyase
   4-Carboxy-4-hydroxy-2-oxoadipate → Pyruvate + Oxaloacetate  (cytosol)

Subsystem: Benzoate degradation